BUTANOATE METABOLISM in an organism or community that the file does not name
Subsystem of reduced_model_S19 (LewisLabUCSD/iCHO3K), a genome-scale metabolic model of an organism or community that the file does not name. It holds 5 reactions and 10 genes.

- FAD + butanoyl-coa -> FADH2 + crotonoyl-coa in the mitochondrion. Butanoyl-CoA:oxygen 2-oxidoreductase (EC 1.3.3.6, 1.3.8.1, 1.3.8.7), encoded by Acads or Acadm or Acadsb or Acad11 or Acad9.
- h2o + crotonoyl-coa <-> (r)-3-hydroxybutanoyl-coa(4-) in the mitochondrion. 3-hydroxybutyryl-CoA dehydratase, mitochondrial (EC 4.2.1.55), encoded by Echdc2.
- NAD+ + (r)-3-hydroxybutanoate <-> H+ + NADH + acetoacetate in the mitochondrion. (R)-3-Hydroxybutanoate:NAD+ oxidoreductase (EC 1.1.1.30), encoded by Bdh1 or Bdh1.
- FAD + 2-hydroxyglutarate -> 2-oxoglutarate + FADH2 in the mitochondrion. 2-Hydroxyglutarate:(acceptor) 2-oxidoreductase (EC 1.1.99.2), encoded by L2hgdh or D2hgdh.
- H+ + NADH + 2-oxoglutarate -> NAD+ + 2-hydroxyglutarate in the cytosol. HMR_0719, encoded by Phgdh.

Genes: Acads, Acadm, Acadsb, Acad11, Acad9, Echdc2, Bdh1, L2hgdh, D2hgdh, Phgdh